One subsystem of HS (PaulineGHG/aucomana), a genome-scale metabolic model of an organism or community that the file does not name: 5 reactions and 5 genes.

1. 2-isopropylmalate synthase
   3-methyl-2-oxobutanoate + H2O + acetyl-CoA → H+ + (2S)-2-isopropylmalate + coenzyme A  (cytosol)
   Genes: EcHS_A0079

2. 3-isopropylmalate dehydratase
   2-isopropylmaleate + H2O ⇌ (2S)-2-isopropylmalate  (cytosol)
   Genes: (EcHS_A0076) or (EcHS_A0077)

3. 3-isopropylmalate dehydrogenase
   (2R,3S)-3-isopropylmalate + NAD+ → (2S)-2-isopropyl-3-oxosuccinate + NADH + H+  (cytosol)
   Genes: (EcHS_A2939) or (EcHS_A0078)

4. 2-Oxo-4-methyl-3-carboxypentanoate decarboxylation
   H+ + (2S)-2-isopropyl-3-oxosuccinate → 4-methyl-2-oxopentanoate + CO2  (cytosol)

5. 3-isopropylmalate dehydratase
   (2R,3S)-3-isopropylmalate ⇌ 2-isopropylmaleate + H2O  (cytosol)
   Genes: (EcHS_A0076) or (EcHS_A0077)

Genes: EcHS_A0079, EcHS_A2939, EcHS_A0078, EcHS_A0076, EcHS_A0077

Subsystem: 3-methylbutanol biosynthesis (engineered)